Pathway: Starch and sucrose metabolism - Pseudomonas putida KT2440
KEGG pathway ppu00500
Organism: Pseudomonas putida KT2440 (Prokaryotes > Bacteria > other Gammaproteobacteria > Pseudomonas)
Projected from a reference pathway through KEGG orthologs, so not all of it need apply to this organism.
Class: Metabolism > Carbohydrate metabolism

## Trehalose biosynthesis, D-glucose-1P => trehalose (module M00565, partly present)
1. D-Glucose 1-phosphate => ADP-glucose. Reaction R00948. No gene is listed for this step.
2. ADP-glucose => Amylose. ADP-glucose + Amylose <=> ADP + Amylose (R02421, EC 2.4.1.21). Catalysed by starch synthase: glgA (PP_4050).
3. Amylose <=> Starch (R02110, EC 2.4.1.18). Catalysed by 1,4-alpha-glucan branching enzyme: glgB (PP_4058).
4. Starch => Maltodextrin. Starch + n H2O <=> (n+1) Maltodextrin (R11261, EC 3.2.1.68). Catalysed by isoamylase: glgX (PP_4055).
5. Maltodextrin <=> 1-alpha-D-[(1->4)-alpha-D-Glucosyl](n-1)-alpha-D-glucopyranoside (R01824, EC 5.4.99.15). Catalysed by (1->4)-alpha-D-glucan 1-alpha-D-glucosylmutase: treY (PP_4053).
6. 1-alpha-D-[(1->4)-alpha-D-Glucosyl](n-1)-alpha-D-glucopyranoside => alpha,alpha-Trehalose. 1-alpha-D-[(1->4)-alpha-D-Glucosyl](n-1)-alpha-D-glucopyranoside + H2O <=> alpha,alpha-Trehalose + Maltodextrin (R11256, EC 3.2.1.141). Catalysed by maltooligosyltrehalose trehalohydrolase: treZ (PP_4051).

## Glycogen degradation, glycogen => glucose-6P (module M00855, partly present)
1. Starch => D-Glucose 1-phosphate. Starch + Orthophosphate <=> Amylose + D-Glucose 1-phosphate (R02111, EC 2.4.1.1). Catalysed by glycogen phosphorylase: glgP (PP_5041); 4-alpha-glucanotransferase: malQ (PP_4052).
2. D-Glucose 1-phosphate <=> D-Glucose 6-phosphate (R08639, EC 5.4.2.2). Catalysed by phosphoglucomutase: pgm (PP_3578); phosphomannomutase / phosphoglucomutase: cpsG (PP_1777), algC (PP_5288).

## Further reactions
- D-Glucose 1-phosphate => UDP-glucose. UTP + D-Glucose 1-phosphate <=> Diphosphate + UDP-glucose (R00289, EC 2.7.7.9). Catalysed by UTP--glucose-1-phosphate uridylyltransferase: galU (PP_3821).
- D-Glucose => D-Glucose 6-phosphate. ATP + D-Glucose <=> ADP + D-Glucose 6-phosphate (R00299, EC 2.7.1.2). Catalysed by glucokinase: glk (PP_1011).
- D-Glucose 6-phosphate <=> D-Fructose 6-phosphate (R00771, EC 5.3.1.9). Catalysed by glucose-6-phosphate isomerase: pgi-I (PP_1808), pgi-II (PP_4701).
- alpha-Maltose 1-phosphate => Amylose. alpha-Maltose 1-phosphate + Amylose(n) <=> Orthophosphate + Amylose(n+2) (R09994, EC 2.4.99.16). Catalysed by starch synthase (maltosyl-transferring): glgE (PP_4060).
- Cellobiose => D-Glucose. Cellobiose + H2O <=> 2 D-Glucose (R00306, EC 3.2.1.21). Catalysed by beta-glucosidase: bglX (PP_1403).
- Cellodextrin => Cellobiose + D-Glucose. Cellodextrin + (n-2) H2O <=> (n-2) D-Glucose + Cellobiose (R02887, EC 3.2.1.21). Catalysed by beta-glucosidase: bglX.
- Starch <=> Dextrin + Maltose (R02112, EC 3.2.1.1). Catalysed by maltose alpha-D-glucosyltransferase / alpha-amylase: treSB (PP_4059).
- Maltose <=> alpha,alpha-Trehalose (R01557, EC 5.4.99.16). Catalysed by maltose alpha-D-glucosyltransferase / alpha-amylase: treSB.
- Maltose => D-Glucose + Amylose. Amylose + n D-Glucose <=> n Maltose (R05196, EC 2.4.1.25). Catalysed by 4-alpha-glucanotransferase: malQ.
- Maltodextrin => Maltose. Maltodextrin + H2O <=> Maltose (R11262, EC 3.2.1.1). Catalysed by maltose alpha-D-glucosyltransferase / alpha-amylase: treSB.
- UDP-glucose => Cellulose. UDP-glucose + Cellulose <=> UDP + Cellulose (R02889, EC 2.4.1.12). Catalysed by cellulose synthase (UDP-forming): bcsA (PP_2635).
- beta-D-Glucoside => D-Glucose. beta-D-Glucoside + H2O <=> D-Glucose + ROH (R03527, EC 3.2.1.21). Catalysed by beta-glucosidase: bglX.
